One subsystem of AGORA2 Salmonella enterica subsp enterica serovar Enteritidis str 561362 9 7, a genome-scale metabolic model of Salmonella enterica subsp enterica serovar Enteritidis str 561362 9 7, version 2.01: 3 reactions and 2 genes.

1. 6, 7-Dihydropteridine Reductase, EC 1.5.1.34
   6,7-dihydrobiopterin + H+ + NADH → NAD+ + 5,6,7,8-tetrahydrobiopterin  (cytosol)
   Genes: SEEE6297_RS35575

2. GTP Cyclohydrolase I, EC 3.5.4.16
   GTP + H2O → 7,8-dihydroneopterin 3-triphosphate(4-) + Formate + H+  (cytosol)
   Genes: 984232.3.745_1.peg

3. NADPH:6, 7-Dihydropteridine Oxidoreductase Ec:1.5.1.34
   6,7-dihydrobiopterin + H+ + NADPH → NADP+ + 5,6,7,8-tetrahydrobiopterin  (cytosol)
   Genes: SEEE6297_RS35575

Subsystem: Tetrahydrobiopterin metabolism